filtered-Reactions.tbl (DriesClose/Validation-PaRMMoSaHN): pyrimidine deoxyribonucleotides de novo biosynthesis IV
Organism: an organism or community that the file does not name
17 reactions and 2 genes.

1. ATP:2'-deoxy-5-hydroxymethylcytidine-5'-diphosphate phosphotransferase (rxn00107_c0), EC 2.7.4.6
   ATP + 2'-Deoxy-5-hydroxymethylcytidine-5'-diphosphate <=> ADP + 2'-Deoxy-5-hydroxymethylcytidine-5'-triphosphate  (cytosol)
   Genes: NOEMGP_16245

2. ATP:UDP phosphotransferase (rxn00117_c0), EC 2.7.4.6
   ATP + UDP <=> ADP + UTP  (cytosol)
   Genes: NOEMGP_16245

3. ATP:GDP phosphotransferase (rxn00237_c0), EC 2.7.4.6
   ATP + GDP <=> ADP + GTP  (cytosol)
   Genes: NOEMGP_16245

4. ATP:nucleoside-diphosphate phosphotransferase (rxn00238_c0), EC 2.7.4.6
   ATP + NDP <=> ADP + NTP  (cytosol)
   Genes: NOEMGP_16245

5. ATP:CDP phosphotransferase (rxn00409_c0), EC 2.7.4.6
   ATP + CDP <=> ADP + CTP  (cytosol)
   Genes: NOEMGP_16245

6. ATP:IDP phosphotransferase (rxn00515_c0), EC 2.7.4.6
   ATP + IDP <=> ADP + ITP  (cytosol)
   Genes: NOEMGP_16245

7. ATP:dTDP phosphotransferase (rxn01512_c0), EC 2.7.4.6
   ATP + dTDP <=> ADP + TTP  (cytosol)
   Genes: NOEMGP_16245

8. ATP:dIDP phosphotransferase (rxn02517_c0), EC 2.7.4.6
   ATP + dIDP <=> ADP + dITP  (cytosol)
   Genes: NOEMGP_16245

9. ATP:dADP phosphotransferase (rxn00839_c0), EC 2.7.4.6
   ATP + dADP <=> ADP + dATP  (cytosol)
   Genes: NOEMGP_16245

10. ATP:dGDP phosphotransferase (rxn01353_c0), EC 2.7.4.6
   ATP + dGDP <=> ADP + dGTP  (cytosol)
   Genes: NOEMGP_16245

11. ATP:dCDP phosphotransferase (rxn01673_c0), EC 2.7.4.6
   ATP + dCDP <=> ADP + dCTP  (cytosol)
   Genes: NOEMGP_16245

12. ATP:dUDP phosphotransferase (rxn01678_c0), EC 2.7.4.6
   ATP + dUDP <=> ADP + dUTP  (cytosol)
   Genes: NOEMGP_16245

13. 2'-Deoxyadenosine 5'-diphosphate:oxidized-thioredoxin 2'-oxidoreductase (rxn05231_c0), EC 1.17.4.1
   ADP + trdrd => H2O + dADP + trdox  (cytosol)
   Genes: NOEMGP_02155

14. 2'-Deoxyribonucleoside diphosphate:oxidized-thioredoxin 2'-oxidoreductase (rxn06641_c0), EC 1.17.4.1
   H2O + trdox + 2'-Deoxyribonucleoside diphosphate <=> trdrd + Ribonucleoside diphosphate  (cytosol)
   Genes: NOEMGP_02155

15. 2'-Deoxyguanosine 5'-diphosphate:oxidized-thioredoxin 2'-oxidoreductase (rxn05233_c0), EC 1.17.4.1
   GDP + trdrd => H2O + dGDP + trdox  (cytosol)
   Genes: NOEMGP_02155

16. 2'-Deoxyuridine 5'-diphosphate:oxidized-thioredoxin 2'-oxidoreductase (rxn06075_c0), EC 1.17.4.1
   UDP + trdrd => H2O + dUDP + trdox  (cytosol)
   Genes: NOEMGP_02155

17. 2'-Deoxycytidine diphosphate:oxidized-thioredoxin 2'-oxidoreductase (rxn06076_c0), EC 1.17.4.1
   CDP + trdrd => H2O + dCDP + trdox  (cytosol)
   Genes: NOEMGP_02155

Genes: NOEMGP_16245, NOEMGP_02155